Microbial metabolism in diverse environments - Burkholderia sp. HB1 (part 3 of 4)
KEGG pathway buq01120
Organism: Burkholderia sp. HB1 (Prokaryotes > Bacteria > Betaproteobacteria > Burkholderia)
Projected from a reference pathway through KEGG orthologs, so not all of it need apply to this organism.

## Further reactions
  2,3-Dihydroxytoluene <=> 2-Hydroxy-6-keto-2,4-heptadienoate. 2,3-Dihydroxytoluene + Oxygen <=> 2-Hydroxy-6-keto-2,4-heptadienoate (R04089, EC 1.13.11.2). Catalysed by catechol 2,3-dioxygenase: AC233_11205.
  Formylmethanofuran <=> Formate. Formylmethanofuran + H2O <=> Formate + Methanofuran (R08060, EC 1.2.7.12). Catalysed by formylmethanofuran dehydrogenase subunit A: AC233_22155; formylmethanofuran dehydrogenase subunit B: AC233_22150; formylmethanofuran dehydrogenase subunit C: AC233_22165.
  6-Hydroxynicotinate <=> 6-Oxo-1,4,5,6-tetrahydronicotinate. 6-Hydroxynicotinate + Reduced ferredoxin <=> 6-Oxo-1,4,5,6-tetrahydronicotinate + Oxidized ferredoxin (R03164, EC 1.3.7.1). Catalysed by 6-hydroxynicotinate reductase: AC233_28025.
  6-Oxo-1,4,5,6-tetrahydronicotinate <=> 2-Formylglutarate. 6-Oxo-1,4,5,6-tetrahydronicotinate + 2 H2O <=> 2-Formylglutarate + Ammonia (R07984, EC 3.5.2.18). Catalysed by enamidase: AC233_28060.
  Formaldehyde <=> Formate. Formaldehyde + NAD+ + H2O <=> Formate + NADH + H+ (R00604, EC 1.2.1.46). Catalysed by glutathione-independent formaldehyde dehydrogenase: AC233_33595.
  S-(Hydroxymethyl)glutathione <=> S-Formylglutathione. S-(Hydroxymethyl)glutathione + NAD+ <=> S-Formylglutathione + NADH + H+ (R06983, EC 1.1.1.284). Catalysed by S-(hydroxymethyl)glutathione dehydrogenase / alcohol dehydrogenase: AC233_14760.
  S-Formylglutathione <=> Formate. S-Formylglutathione + H2O <=> Formate + Glutathione (R00527, EC 3.1.2.12). Catalysed by S-formylglutathione hydrolase: AC233_14755.
  Formaldehyde <=> 5,10-Methylenetetrahydromethanopterin. 5,6,7,8-Tetrahydromethanopterin + Formaldehyde <=> 5,10-Methylenetetrahydromethanopterin + H2O (R08058, EC 4.2.1.147). Catalysed by 5,6,7,8-tetrahydromethanopterin hydro-lyase: AC233_22040, AC233_25905.
  Toluene <=> 3-Cresol. Toluene + Oxygen + NADPH + H+ <=> 3-Cresol + NADP+ + H2O (R03562, EC 1.14.13.-). Catalysed by toluene monooxygenase electron transfer component: AC233_11115.
  Toluene <=> 4-Cresol. Toluene + NADH + H+ + Oxygen <=> 4-Cresol + NAD+ + H2O (R05666, EC 1.14.13.236). Catalysed by toluene monooxygenase electron transfer component: AC233_11115.
  4-Cresol <=> 4-Hydroxybenzaldehyde. 4-Cresol + 4 Oxidized azurin + H2O <=> 4-Hydroxybenzaldehyde + 4 Reduced azurin + 4 H+ (R02675, EC 1.17.9.1). Catalysed by 4-cresol dehydrogenase (hydroxylating) flavoprotein subunit: AC233_09285.
  D-Gluconic acid <=> 6-Phospho-D-gluconate. ATP + D-Gluconic acid <=> ADP + 6-Phospho-D-gluconate (R01737, EC 2.7.1.12). Catalysed by gluconokinase: AC233_15300.
  D-Gluconic acid <=> 2-Keto-D-gluconic acid. D-Gluconic acid + NADP+ <=> 2-Keto-D-gluconic acid + NADPH + H+ (R01739, EC 1.1.1.215). Catalysed by glyoxylate/hydroxypyruvate/2-ketogluconate reductase: AC233_08875, AC233_13165.
  D-Gluconic acid <=> 2-Keto-D-gluconic acid. D-Gluconic acid + FAD <=> 2-Keto-D-gluconic acid + FADH2 (R01741, EC 1.1.99.3). Catalysed by gluconate 2-dehydrogenase (acceptor) , cytochrome c subunit: AC233_30770.
  2-Dehydro-3-deoxy-D-gluconate <=> (4S)-4,6-Dihydroxy-2,5-dioxohexanoate. 2-Dehydro-3-deoxy-D-gluconate + NAD+ <=> (4S)-4,6-Dihydroxy-2,5-dioxohexanoate + NADH + H+ (R01542, EC 1.1.1.127). Catalysed by 2-dehydro-3-deoxy-D-gluconate 5-dehydrogenase: AC233_08635.
  L-Aspartate 4-semialdehyde <=> (2S,4S)-4-Hydroxy-2,3,4,5-tetrahydrodipicolinate. L-Aspartate 4-semialdehyde + Pyruvate <=> (2S,4S)-4-Hydroxy-2,3,4,5-tetrahydrodipicolinate + H2O (R10147, EC 4.3.3.7). Catalysed by 4-hydroxy-tetrahydrodipicolinate synthase: AC233_11075, AC233_11575, AC233_23575, AC233_24940, AC233_27780.
  5-Hydroxyectoine <=> (2S,3S)-2-Acetamido-3-hydroxy-4-aminobutyrate. 5-Hydroxyectoine + H2O <=> (2S,3S)-2-Acetamido-3-hydroxy-4-aminobutyrate (R13638, EC 3.5.4.44). Catalysed by ectoine hydrolase: AC233_27920.
  (2S,3S)-2-Acetamido-3-hydroxy-4-aminobutyrate <=> 4-Amino-L-allothreonine. (2S,3S)-2-Acetamido-3-hydroxy-4-aminobutyrate + H2O <=> 4-Amino-L-allothreonine + Acetate (R13639, EC 3.5.1.125). Catalysed by N2-acetyl-L-2,4-diaminobutanoate deacetylase: AC233_27925.
  2-Oxohept-3-enedioate <=> 2,4-Dihydroxyhept-2-enedioate. 2-Oxohept-3-enedioate + H2O <=> 2,4-Dihydroxyhept-2-enedioate (R04132, EC 4.2.1.-). Catalysed by 2-oxo-hept-3-ene-1,7-dioate hydratase: AC233_23415.
  Pimeloyl-CoA <=> 6-Carboxyhex-2-enoyl-CoA. Pimeloyl-CoA + NAD+ <=> 6-Carboxyhex-2-enoyl-CoA + NADH + H+ (R05311, EC 1.3.1.62). Catalysed by pimeloyl-CoA dehydrogenase large subunit: AC233_05470; pimeloyl-CoA dehydrogenase small subunit: AC233_05475, AC233_12315.
  3-Hydroxypimeloyl-CoA <=> 3-Oxopimeloyl-CoA. 3-Hydroxypimeloyl-CoA + NAD+ <=> 3-Oxopimeloyl-CoA + NADH + H+ (R05305, EC 1.1.1.35). Catalysed by 3-hydroxyacyl-CoA dehydrogenase: AC233_02115, AC233_07995, AC233_12305.
  3-Oxopimeloyl-CoA <=> Glutaryl-CoA. 3-Oxopimeloyl-CoA + CoA <=> Glutaryl-CoA + Acetyl-CoA (R05586, EC 2.3.1.16). Catalysed by acetyl-CoA acyltransferase: AC233_02120, AC233_08000.
  Xanthine <=> Urate. Xanthine + NAD+ + H2O <=> Urate + NADH + H+ (R02103, EC 1.17.1.4). Catalysed by xanthine dehydrogenase YagR molybdenum-binding subunit: AC233_20200, AC233_23975; xanthine dehydrogenase YagS FAD-binding subunit: AC233_20205, AC233_23970; xanthine dehydrogenase small subunit: AC233_02795, AC233_13670; xanthine dehydrogenase large subunit: AC233_02800, AC233_13675; xanthine dehydrogenase YagT iron-sulfur-binding subunit: AC233_20210, AC233_23965.
  5-Hydroxyisourate <=> 5-Hydroxy-2-oxo-4-ureido-2,5-dihydro-1H-imidazole-5-carboxylate. 5-Hydroxyisourate + H2O <=> 5-Hydroxy-2-oxo-4-ureido-2,5-dihydro-1H-imidazole-5-carboxylate (R06601, EC 3.5.2.17). Catalysed by 5-hydroxyisourate hydrolase: AC233_09110.
  (S)-Allantoin <=> Allantoate. (S)-Allantoin + H2O <=> Allantoate (R02425, EC 3.5.2.5). Catalysed by allantoinase: AC233_09135.
  Allantoate <=> (S)-Ureidoglycolate + Urea. Allantoate + H2O <=> (S)-Ureidoglycolate + Urea (R02422, EC 3.5.3.4). Catalysed by allantoicase: AC233_09125, AC233_15395.
  Urea <=> HCO3- + Ammonia. Urea + 2 H2O <=> HCO3- + 2 Ammonia (R13420, EC 3.5.1.5). Catalysed by urease subunit alpha: ureC (AC233_03480); urease subunit beta: ureB (AC233_03485); urease subunit gamma: ureA (AC233_03490).
  Ammonia <=> L-Glutamine. ATP + L-Glutamate + Ammonia <=> ADP + Orthophosphate + L-Glutamine (R00253, EC 6.3.1.2). Catalysed by glutamine synthetase: AC233_08380, glnA (AC233_11870).
  (S)-Allantoin <=> (R)(-)-Allantoin (R03925, EC 5.1.99.3). Catalysed by allantoin racemase: AC233_09140.
  Acrylic acid <=> Acrylamide. Acrylic acid + Ammonia <=> Acrylamide + H2O (R05551, EC 3.5.1.4). Catalysed by amidase: AC233_00840, AC233_26725, AC233_28690, AC233_29680.
  Acrylamide <=> Acrylonitrile. Acrylamide <=> Acrylonitrile + H2O (R05379, EC 4.2.1.84). Catalysed by nitrile hydratase subunit alpha: AC233_09560; nitrile hydratase subunit beta: AC233_09555.
  Sulfate <=> Adenylyl sulfate. ADP + Sulfate <=> Orthophosphate + Adenylyl sulfate (R00530, EC 2.7.7.5). Catalysed by sulfate adenylyltransferase (ADP) / ATP adenylyltransferase: AC233_21925.
  O-Succinyl-L-homoserine + Hydrogen sulfide <=> L-Homocysteine + Succinate (R01288, EC 2.5.1.-). Catalysed by O-succinylhomoserine sulfhydrylase: AC233_25380.
  3-Oxoadipate <=> 2-Maleylacetate. 3-Oxoadipate + NAD+ <=> 2-Maleylacetate + NADH + H+ (R02988, EC 1.3.1.32). Catalysed by maleylacetate reductase: AC233_06835, AC233_32380.
  3-Oxoadipate <=> 2-Maleylacetate. 3-Oxoadipate + NADP+ <=> 2-Maleylacetate + NADPH + H+ (R02989, EC 1.3.1.32). Catalysed by maleylacetate reductase: AC233_06835, AC233_32380.
  3-Oxoadipate <=> 3-Oxoadipyl-CoA. Succinyl-CoA + 3-Oxoadipate <=> Succinate + 3-Oxoadipyl-CoA (R02990, EC 2.8.3.6). Catalysed by 3-oxoadipate CoA-transferase, alpha subunit: AC233_27995; 3-oxoadipate CoA-transferase, beta subunit: AC233_28000.
  Methanethiol <=> Hydrogen sulfide. Methanethiol + Oxygen + H2O <=> Hydrogen sulfide + Formaldehyde + Hydrogen peroxide (R01851, EC 1.8.3.4). Catalysed by methanethiol oxidase: AC233_34095.
  Anthranilate <=> Anthraniloyl-CoA. ATP + Anthranilate + CoA <=> AMP + Diphosphate + Anthraniloyl-CoA (R00982, EC 6.2.1.32). Catalysed by 2-aminobenzoate-CoA ligase: AC233_26680.
  Anthraniloyl-CoA <=> 2-Amino-5-oxocyclohex-1-enecarbonyl-CoA. Anthraniloyl-CoA + Oxygen + 2 NADH + 2 H+ <=> 2-Amino-5-oxocyclohex-1-enecarbonyl-CoA + H2O + 2 NAD+ (R03998, EC 1.14.13.40). Catalysed by anthraniloyl-CoA monooxygenase: AC233_26715.
  Anthraniloyl-CoA <=> 2-Amino-5-oxocyclohex-1-enecarbonyl-CoA. Anthraniloyl-CoA + Oxygen + 2 NADPH + 2 H+ <=> 2-Amino-5-oxocyclohex-1-enecarbonyl-CoA + H2O + 2 NADP+ (R03999, EC 1.14.13.40). Catalysed by anthraniloyl-CoA monooxygenase: AC233_26715.
  Thiosulfate <=> Sulfite. Thiosulfate + Cyanide ion <=> Sulfite + Thiocyanate (R01931, EC 2.8.1.1). Catalysed by thiosulfate/3-mercaptopyruvate sulfurtransferase: AC233_25185.
  Parapyruvate <=> Pyruvate. Parapyruvate <=> 2 Pyruvate (R00008, EC 4.1.3.17). Catalysed by 4-hydroxy-4-methyl-2-oxoglutarate aldolase: AC233_22915.
  Carbamoyl phosphate <=> Ammonia + CO2. ATP + Ammonia + HCO3- <=> ADP + Carbamoyl phosphate + H2O (R00150, EC 2.7.2.2). Catalysed by carbamate kinase: AC233_31515.
  D-Glucose 1-phosphate <=> UDP-glucose. UTP + D-Glucose 1-phosphate <=> Diphosphate + UDP-glucose (R00289, EC 2.7.7.9). Catalysed by UTP--glucose-1-phosphate uridylyltransferase: AC233_08225, AC233_12545.
  UDP-glucose <=> UDP-glucuronate. UDP-glucose + H2O + 2 NAD+ <=> UDP-glucuronate + 2 NADH + 2 H+ (R00286, EC 1.1.1.22). Catalysed by UDPglucose 6-dehydrogenase: AC233_08145, AC233_13475.
  4-Carboxy-4-hydroxy-2-oxoadipate <=> Pyruvate + Oxaloacetate. 4-Carboxy-4-hydroxy-2-oxoadipate <=> Oxaloacetate + Pyruvate (R00350, EC 4.1.3.17). Catalysed by 4-hydroxy-4-methyl-2-oxoglutarate aldolase: AC233_22915.
  O-Phospho-L-serine <=> L-Serine. O-Phospho-L-serine + H2O <=> L-Serine + Orthophosphate (R00582, EC 3.1.3.3). Catalysed by phosphoserine phosphatase: AC233_07620.
  (R)-Lactate <=> Pyruvate. (R)-Lactate + NAD+ <=> Pyruvate + NADH + H+ (R00704, EC 1.1.1.28). Catalysed by D-lactate dehydrogenase (quinone): AC233_21355; D-lactate dehydrogenase: AC233_02715, AC233_32270.
  Ethanol <=> Acetaldehyde. Ethanol + NADP+ <=> Acetaldehyde + NADPH + H+ (R00746, EC 1.1.1.2). Catalysed by alcohol dehydrogenase (NADP+): AC233_10265; alcohol dehydrogenase (NADP+): AC233_30675.
  Ethanol <=> Acetaldehyde. Ethanol + NAD+ <=> Acetaldehyde + NADH + H+ (R00754, EC 1.1.1.1). Catalysed by S-(hydroxymethyl)glutathione dehydrogenase / alcohol dehydrogenase: AC233_14760; alcohol dehydrogenase, propanol-preferring: AC233_29370, AC233_31300, AC233_31505.
  D-Fructose 1-phosphate <=> Glycerone phosphate. D-Fructose 1-phosphate <=> Glycerone phosphate + D-Glyceraldehyde (R02568, EC 4.1.2.13). Catalysed by fructose-bisphosphate aldolase, class I: AC233_20155; fructose-bisphosphate aldolase, class II: AC233_14875, AC233_22080.
  alpha-D-Glucose <=> beta-D-Glucose (R01602, EC 5.1.3.3). Catalysed by aldose 1-epimerase: AC233_15475, AC233_24840, AC233_34110.
  beta-D-Glucose <=> D-Glucono-1,5-lactone. beta-D-Glucose + NAD+ <=> D-Glucono-1,5-lactone + NADH + H+ (R01520, EC 1.1.1.47). Catalysed by glucose 1-dehydrogenase: AC233_27010.
  D-Glucono-1,5-lactone <=> D-Gluconic acid. D-Glucono-1,5-lactone + H2O <=> D-Gluconic acid (R01519, EC 3.1.1.17). Catalysed by gluconolactonase: AC233_27550, AC233_27785.
  beta-D-Glucose <=> D-Glucono-1,5-lactone. beta-D-Glucose + NADP+ <=> D-Glucono-1,5-lactone + NADPH + H+ (R01521, EC 1.1.1.47). Catalysed by glucose 1-dehydrogenase: AC233_27010.
  beta-D-Glucose <=> beta-D-Glucose 6-phosphate. ATP + beta-D-Glucose <=> ADP + beta-D-Glucose 6-phosphate (R01600, EC 2.7.1.2). Catalysed by glucokinase: AC233_03860.
  beta-D-Glucose <=> beta-D-Glucose 6-phosphate. Polyphosphate + beta-D-Glucose <=> Polyphosphate + beta-D-Glucose 6-phosphate (R02187, EC 2.7.1.63). Catalysed by polyphosphate glucokinase: AC233_26520.
  alpha-D-Glucose <=> alpha-D-Glucose 6-phosphate. ATP + alpha-D-Glucose <=> ADP + alpha-D-Glucose 6-phosphate (R01786, EC 2.7.1.2). Catalysed by glucokinase: AC233_03860.
  alpha-D-Glucose <=> alpha-D-Glucose 6-phosphate. Polyphosphate + alpha-D-Glucose <=> Polyphosphate + alpha-D-Glucose 6-phosphate (R02189, EC 2.7.1.63). Catalysed by polyphosphate glucokinase: AC233_26520.
  D-Glucose 1-phosphate <=> alpha-D-Glucose 6-phosphate (R00959, EC 5.4.2.2). Catalysed by phosphomannomutase / phosphoglucomutase: AC233_03445.
  Butanal <=> Butanoyl-CoA. Butanal + CoA + NAD+ <=> Butanoyl-CoA + NADH + H+ (R01172, EC 1.2.1.10, 1.2.1.87). Catalysed by acetaldehyde/propanal dehydrogenase: AC233_11190.
  Butanoyl-CoA <=> Crotonoyl-CoA. Butanoyl-CoA + NAD+ <=> Crotonoyl-CoA + NADH + H+ (R01171, EC 1.3.1.44). Catalysed by enoyl-[acyl-carrier protein] reductase / trans-2-enoyl-CoA reductase (NAD+): AC233_08320.
  Butanoyl-CoA <=> Crotonoyl-CoA. Butanoyl-CoA + FAD <=> FADH2 + Crotonoyl-CoA (R01175, EC 1.3.8.1). Catalysed by butyryl-CoA dehydrogenase: AC233_01155.
  myo-Inositol <=> 2,4,6/3,5-Pentahydroxycyclohexanone. myo-Inositol + NAD+ <=> 2,4,6/3,5-Pentahydroxycyclohexanone + NADH + H+ (R01183, EC 1.1.1.18). Catalysed by myo-inositol 2-dehydrogenase / D-chiro-inositol 1-dehydrogenase: AC233_12555, AC233_12560, AC233_32360.
  2,4,6/3,5-Pentahydroxycyclohexanone <=> 3D-3,5/4-Trihydroxycyclohexane-1,2-dione. 2,4,6/3,5-Pentahydroxycyclohexanone <=> 3D-3,5/4-Trihydroxycyclohexane-1,2-dione + H2O (R02782, EC 4.2.1.44). Catalysed by inosose dehydratase: AC233_12595.
  3D-3,5/4-Trihydroxycyclohexane-1,2-dione <=> 5-Deoxy-D-glucuronate. 3D-3,5/4-Trihydroxycyclohexane-1,2-dione + H2O <=> 5-Deoxy-D-glucuronate (R08603, EC 3.7.1.22). Catalysed by 3D-(3,5/4)-trihydroxycyclohexane-1,2-dione acylhydrolase (decyclizing): AC233_12590.
  5-Deoxy-D-glucuronate <=> 2-Deoxy-5-keto-D-gluconic acid (R08503, EC 5.3.1.30). Catalysed by 5-deoxy-glucuronate isomerase: AC233_12600.
  2-Deoxy-5-keto-D-gluconic acid <=> 2-Deoxy-5-keto-D-gluconic acid 6-phosphate. 2-Deoxy-5-keto-D-gluconic acid + ATP <=> 2-Deoxy-5-keto-D-gluconic acid 6-phosphate + ADP (R05661, EC 2.7.1.92). Catalysed by 5-dehydro-2-deoxygluconokinase: AC233_12585.
  Benzoyl phosphate <=> Benzoate. Benzoyl phosphate + H2O <=> Benzoate + Orthophosphate (R01421, EC 3.6.1.7). Catalysed by acylphosphatase: AC233_26300.
  Cholesterol <=> Cholest-4-en-3-one. Cholesterol + Oxygen <=> Cholest-4-en-3-one + Hydrogen peroxide (R01459, EC 1.1.3.6). Catalysed by cholesterol oxidase: AC233_30305.
  Pyridoxine <=> Pyridoxal. Pyridoxine + NADP+ <=> Pyridoxal + NADPH + H+ (R01708, EC 1.1.1.65). Catalysed by pyridoxine 4-dehydrogenase: AC233_23605.
  Pyridoxamine <=> Pyridoxal. Pyridoxamine + H2O + Oxygen <=> Pyridoxal + Ammonia + Hydrogen peroxide (R01710, EC 1.4.3.5). Catalysed by pyridoxamine 5'-phosphate oxidase: AC233_14615.
  Pyridoxine <=> Pyridoxal. Pyridoxine + Oxygen <=> Pyridoxal + Hydrogen peroxide (R01711, EC 1.4.3.5). Catalysed by pyridoxamine 5'-phosphate oxidase: AC233_14615.
  L-Homoserine <=> O-Phospho-L-homoserine. ATP + L-Homoserine <=> ADP + O-Phospho-L-homoserine (R01771, EC 2.7.1.39). Catalysed by homoserine kinase type II: AC233_25235.
  O-Phospho-L-homoserine <=> L-Threonine. O-Phospho-L-homoserine + H2O <=> L-Threonine + Orthophosphate (R01466, EC 4.2.3.1). Catalysed by threonine synthase: AC233_07385.
  L-Threonine <=> Glycine. L-Threonine <=> Glycine + Acetaldehyde (R00751, EC 4.1.2.48). Catalysed by threonine aldolase: AC233_12640, AC233_23880.
  L-Homoserine <=> L-Aspartate 4-semialdehyde. L-Homoserine + NAD+ <=> L-Aspartate 4-semialdehyde + NADH + H+ (R01773, EC 1.1.1.3). Catalysed by homoserine dehydrogenase: AC233_07380.
  L-Homoserine <=> L-Aspartate 4-semialdehyde. L-Homoserine + NADP+ <=> L-Aspartate 4-semialdehyde + NADPH + H+ (R01775, EC 1.1.1.3). Catalysed by homoserine dehydrogenase: AC233_07380.
  L-Homoserine <=> O-Succinyl-L-homoserine. Succinyl-CoA + L-Homoserine <=> CoA + O-Succinyl-L-homoserine (R01777, EC 2.3.1.46). Catalysed by homoserine O-acetyltransferase/O-succinyltransferase: metX (AC233_00615).
  3-Hydroxy-9,10-secoandrosta-1,3,5(10)-triene-9,17-dione <=> 3,4-Dihydroxy-9,10-secoandrosta-1,3,5(10)-triene-9,17-dione. 3-Hydroxy-9,10-secoandrosta-1,3,5(10)-triene-9,17-dione + Reduced FMN + Oxygen <=> 3,4-Dihydroxy-9,10-secoandrosta-1,3,5(10)-triene-9,17-dione + FMN + H2O (R09819, EC 1.14.14.12). Catalysed by 3-hydroxy-9,10-secoandrosta-1,3,5(10)-triene-9,17-dione monooxygenase: AC233_10950.
  (S)-Lactaldehyde <=> (S)-Lactate. (S)-Lactaldehyde + NAD+ + H2O <=> (S)-Lactate + NADH + H+ (R01446, EC 1.2.1.22). Catalysed by lactaldehyde dehydrogenase / glycolaldehyde dehydrogenase: AC233_08285.
  L-Rhamnofuranose <=> L-Rhamnono-1,4-lactone. L-Rhamnofuranose + NAD+ <=> L-Rhamnono-1,4-lactone + NADH + H+ (R03942, EC 1.1.1.173). Catalysed by L-rhamnose 1-dehydrogenase: AC233_21650.
  L-Rhamnonate <=> 2-Dehydro-3-deoxy-L-rhamnonate. L-Rhamnonate <=> 2-Dehydro-3-deoxy-L-rhamnonate + H2O (R03774, EC 4.2.1.90). Catalysed by L-rhamnonate dehydratase: AC233_21655.
  2-Dehydro-3-deoxy-L-rhamnonate <=> 2,4-Diketo-3-deoxy-L-fuconate. 2-Dehydro-3-deoxy-L-rhamnonate + NAD+ <=> 2,4-Diketo-3-deoxy-L-fuconate + NADH + H+ (R11339, EC 1.1.1.401). Catalysed by 2-dehydro-3-deoxy-L-rhamnonate dehydrogenase (NAD+): AC233_21665.
  2,4-Diketo-3-deoxy-L-fuconate <=> (S)-Lactate. 2,4-Diketo-3-deoxy-L-fuconate + H2O <=> (S)-Lactate + Pyruvate (R10691, EC 3.7.1.26). Catalysed by 2,4-didehydro-3-deoxy-L-rhamnonate hydrolase: AC233_25810.
  D-Mannonate <=> D-Fructuronate. D-Mannonate + NAD+ <=> D-Fructuronate + NADH + H+ (R02454, EC 1.1.1.57). Catalysed by fructuronate reductase: AC233_23705.
  epsilon-Caprolactone <=> 6-Hydroxyhexanoic acid. epsilon-Caprolactone + H2O <=> 6-Hydroxyhexanoic acid (R03751, EC 3.1.1.17). Catalysed by gluconolactonase: AC233_27550, AC233_27785.
  6-Hydroxyhexanoic acid <=> Adipate semialdehyde. 6-Hydroxyhexanoic acid + NADP+ <=> Adipate semialdehyde + NADPH + H+ (R05231, EC 1.1.1.2). Catalysed by alcohol dehydrogenase (NADP+): AC233_10265.
  4-Hydroxyphenylacetate <=> 3,4-Dihydroxyphenylacetate. 4-Hydroxyphenylacetate + Oxygen + NADH + H+ <=> 3,4-Dihydroxyphenylacetate + NAD+ + H2O (R02698, EC 1.14.14.9). Catalysed by flavin reductase (NADH): AC233_26780.
  N-Succinyl-LL-2,6-diaminoheptanedioate <=> LL-2,6-Diaminoheptanedioate. N-Succinyl-LL-2,6-diaminoheptanedioate + H2O <=> Succinate + LL-2,6-Diaminoheptanedioate (R02734, EC 3.5.1.18). Catalysed by succinyl-diaminopimelate desuccinylase: AC233_09965.
  LL-2,6-Diaminoheptanedioate <=> meso-2,6-Diaminoheptanedioate (R02735, EC 5.1.1.7). Catalysed by diaminopimelate epimerase: AC233_00690.
  meso-2,6-Diaminoheptanedioate <=> L-Lysine. meso-2,6-Diaminoheptanedioate <=> L-Lysine + CO2 (R00451, EC 4.1.1.20). Catalysed by diaminopimelate decarboxylase: AC233_16490.
  4-Hydroxy-3-methoxy-benzaldehyde <=> Vanillate. 4-Hydroxy-3-methoxy-benzaldehyde + NAD+ + H2O <=> Vanillate + NADH + H+ (R05699, EC 1.2.1.67). Catalysed by vanillin dehydrogenase: AC233_21880.
  L-Fuculose 1-phosphate <=> (S)-Lactaldehyde + Glycerone phosphate. L-Fuculose 1-phosphate <=> Glycerone phosphate + (S)-Lactaldehyde (R02262, EC 4.1.2.17). Catalysed by L-fuculose-phosphate aldolase: AC233_29960.
  D-Fructose <=> D-Fructose 1-phosphate. Protein N(pi)-phospho-L-histidine + D-Fructose <=> Protein histidine + D-Fructose 1-phosphate (R03232, EC 2.7.1.202). Catalysed by fructose PTS system EIIBC or EIIC component: AC233_28315.
  2-Carboxy-2,5-dihydro-5-oxofuran-2-acetate <=> 3-Carboxy-cis,cis-muconate (R03307, EC 5.5.1.2). Catalysed by 3-carboxy-cis,cis-muconate cycloisomerase: AC233_28005.
  2-Carboxy-2,5-dihydro-5-oxofuran-2-acetate <=> 2-Oxo-2,3-dihydrofuran-5-acetate. 2-Carboxy-2,5-dihydro-5-oxofuran-2-acetate <=> 2-Oxo-2,3-dihydrofuran-5-acetate + CO2 (R03470, EC 4.1.1.44). Catalysed by 4-carboxymuconolactone decarboxylase: AC233_04815, AC233_07435, AC233_20915, AC233_21690, AC233_28015.
  3-Hydroxy-3-(4-methylpent-3-en-1-yl)glutaryl-CoA <=> 7-Methyl-3-oxo-6-octenoyl-CoA. 3-Hydroxy-3-(4-methylpent-3-en-1-yl)glutaryl-CoA <=> 7-Methyl-3-oxo-6-octenoyl-CoA + Acetate (R08090, EC 4.1.3.4). Catalysed by hydroxymethylglutaryl-CoA lyase: AC233_01090, AC233_02850, AC233_26075, AC233_33830.
  7-Methyl-3-oxo-6-octenoyl-CoA <=> 5-Methylhex-4-enoyl-CoA + Acetyl-CoA. 7-Methyl-3-oxo-6-octenoyl-CoA + CoA <=> 5-Methylhex-4-enoyl-CoA + Acetyl-CoA (R08091, EC 2.3.1.16). Catalysed by acetyl-CoA acyltransferase: AC233_02120, AC233_08000.
  (2E)-5-Methylhexa-2,4-dienoyl-CoA <=> 3-Hydroxy-5-methylhex-4-enoyl-CoA. (2E)-5-Methylhexa-2,4-dienoyl-CoA + H2O <=> 3-Hydroxy-5-methylhex-4-enoyl-CoA (R08093, EC 4.2.1.17). Catalysed by enoyl-CoA hydratase: AC233_15895.
  5-Methyl-3-oxo-4-hexenoyl-CoA <=> 3-Methylcrotonyl-CoA. 5-Methyl-3-oxo-4-hexenoyl-CoA + CoA <=> 3-Methylcrotonyl-CoA + Acetyl-CoA (R08095, EC 2.3.1.16). Catalysed by acetyl-CoA acyltransferase: AC233_02120, AC233_08000.
  (S)-4-Hydroxymandelate <=> 4-Hydroxyphenylglyoxylate. (S)-4-Hydroxymandelate + Acceptor <=> 4-Hydroxyphenylglyoxylate + Reduced acceptor (R04160, EC 1.1.99.31). Catalysed by (S)-mandelate dehydrogenase: AC233_22965.
  2-Chloromaleylacetate <=> 2-Maleylacetate. 2-Chloromaleylacetate + NADH <=> 2-Maleylacetate + NAD+ + Cl- (R05355, EC 1.3.1.32). Catalysed by maleylacetate reductase: AC233_06835, AC233_32380.
  2-Aminoethylphosphonate <=> Phosphonoacetaldehyde. 2-Aminoethylphosphonate + Pyruvate <=> Phosphonoacetaldehyde + L-Alanine (R04152, EC 2.6.1.37). Catalysed by 2-aminoethylphosphonate-pyruvate transaminase: AC233_08585, AC233_24000.
  O-Phospho-L-serine <=> 3-Phosphonooxypyruvate. O-Phospho-L-serine + 2-Oxoglutarate <=> 3-Phosphonooxypyruvate + L-Glutamate (R04173, EC 2.6.1.52). Catalysed by phosphoserine aminotransferase: AC233_13525.
  2,3,4,5-Tetrahydrodipicolinate <=> (2S,4S)-4-Hydroxy-2,3,4,5-tetrahydrodipicolinate. 2,3,4,5-Tetrahydrodipicolinate + NAD+ + H2O <=> (2S,4S)-4-Hydroxy-2,3,4,5-tetrahydrodipicolinate + NADH + H+ (R04198, EC 1.17.1.8). Catalysed by 4-hydroxy-tetrahydrodipicolinate reductase: AC233_15375.
  2,3,4,5-Tetrahydrodipicolinate <=> (2S,4S)-4-Hydroxy-2,3,4,5-tetrahydrodipicolinate. 2,3,4,5-Tetrahydrodipicolinate + NADP+ + H2O <=> (2S,4S)-4-Hydroxy-2,3,4,5-tetrahydrodipicolinate + NADPH + H+ (R04199, EC 1.17.1.8). Catalysed by 4-hydroxy-tetrahydrodipicolinate reductase: AC233_15375.
  3-Chloro-cis,cis-muconate <=> Protoanemonin. 3-Chloro-cis,cis-muconate <=> Protoanemonin + Hydrochloric acid + CO2 (R05390, EC 5.5.1.1). Catalysed by muconate cycloisomerase: AC233_26795.
  Protoanemonin <=> cis-Acetylacrylate. Protoanemonin + H2O <=> cis-Acetylacrylate (R05510, EC 3.1.1.45). Catalysed by carboxymethylenebutenolidase: AC233_00845, AC233_09725, AC233_10660, AC233_25190, AC233_26675.
  2-Pyrone-4,6-dicarboxylate <=> (1E)-4-Oxobut-1-ene-1,2,4-tricarboxylate. 2-Pyrone-4,6-dicarboxylate + H2O <=> (1E)-4-Oxobut-1-ene-1,2,4-tricarboxylate (R04277, EC 3.1.1.57). Catalysed by 2-pyrone-4,6-dicarboxylate lactonase: AC233_29335.
  2-Bromomaleylacetate <=> 2-Maleylacetate. 2-Bromomaleylacetate + NADH + H+ <=> 2-Maleylacetate + NAD+ + Bromide (R07781, EC 1.3.1.32). Catalysed by maleylacetate reductase: AC233_06835, AC233_32380.
  2,3,4,5-Tetrahydrodipicolinate <=> N-Succinyl-2-L-amino-6-oxoheptanedioate. Succinyl-CoA + 2,3,4,5-Tetrahydrodipicolinate + H2O <=> CoA + N-Succinyl-2-L-amino-6-oxoheptanedioate (R04365, EC 2.3.1.117). Catalysed by 2,3,4,5-tetrahydropyridine-2,6-dicarboxylate N-succinyltransferase: AC233_09955.
  N-Succinyl-LL-2,6-diaminoheptanedioate <=> N-Succinyl-2-L-amino-6-oxoheptanedioate. N-Succinyl-LL-2,6-diaminoheptanedioate + 2-Oxoglutarate <=> N-Succinyl-2-L-amino-6-oxoheptanedioate + L-Glutamate (R04475, EC 2.6.1.17). Catalysed by acetylornithine/N-succinyldiaminopimelate aminotransferase: argD (AC233_14165); N-succinyldiaminopimelate aminotransferase: AC233_09950.
  4-Carboxy-4-hydroxy-2-oxoadipate <=> (1E,3E)-4-Hydroxybuta-1,3-diene-1,2,4-tricarboxylate. 4-Carboxy-4-hydroxy-2-oxoadipate <=> (1E)-4-Oxobut-1-ene-1,2,4-tricarboxylate + H2O (R04478, EC 4.2.1.83). Catalysed by 4-oxalmesaconate hydratase: AC233_22910, AC233_32525, AC233_32600.
  (1E,3E)-4-Hydroxybuta-1,3-diene-1,2,4-tricarboxylate <=> (1E)-4-Oxobut-1-ene-1,2,4-tricarboxylate. (1E)-4-Oxobut-1-ene-1,2,4-tricarboxylate <=> (1E,3E)-4-Hydroxybuta-1,3-diene-1,2,4-tricarboxylate (R07839, EC 5.3.2.8). Catalysed by 4-oxalomesaconate tautomerase: AC233_29265.
  cis-4-Carboxymethylenebut-2-en-4-olide <=> 2-Maleylacetate. cis-4-Carboxymethylenebut-2-en-4-olide + H2O <=> 2-Maleylacetate (R03893, EC 3.1.1.45). Catalysed by carboxymethylenebutenolidase: AC233_00845, AC233_09725, AC233_10660, AC233_25190, AC233_26675.
  3-Sulfocatechol <=> 2-Hydroxymuconate. 3-Sulfocatechol + Oxygen + H2O <=> 2-Hydroxymuconate + Sulfite (R07795, EC 1.13.11.2). Catalysed by catechol 2,3-dioxygenase: AC233_11205.
  Ethanol <=> Acetaldehyde. Ethanol + 2 Ferricytochrome c <=> 2 Ferrocytochrome c + Acetaldehyde + 2 H+ (R05198, EC 1.1.2.8). Catalysed by alcohol dehydrogenase (cytochrome c): AC233_27460.
  2-Chloroethanol <=> Chloroacetaldehyde. 2-Chloroethanol + 2 Ferricytochrome c <=> Chloroacetaldehyde + 2 Ferrocytochrome c + 2 H+ (R05285, EC 1.1.2.8). Catalysed by alcohol dehydrogenase (cytochrome c): AC233_27460.
  Chloroacetaldehyde <=> Chloroacetic acid. Chloroacetaldehyde + NAD+ + H2O <=> Chloroacetic acid + NADH + H+ (R05286, EC 1.2.1.3). Catalysed by aldehyde dehydrogenase (NAD+): AC233_04160, AC233_08555, AC233_09055, AC233_23795, AC233_24115, AC233_24370.
  Chloroacetic acid <=> Glycolate. Chloroacetic acid + H2O <=> Glycolate + Hydrochloric acid (R05287, EC 3.8.1.2, 3.8.1.3). Catalysed by 2-haloacid dehalogenase: AC233_10065, AC233_16040, AC233_22670, AC233_24365; haloacetate dehalogenase: AC233_01055, AC233_03090.
  4-Methylmuconolactone <=> 3-Methyl-cis,cis-hexadienedioate (R05300, EC 5.5.1.1). Catalysed by muconate cycloisomerase: AC233_26795.
